Murein Biosynthesis in Pseudomonas putida KT2440
Subsystem of MD2 (SystemsBioinformatics/pub-data), a genome-scale metabolic model of Pseudomonas putida KT2440. It holds 9 reactions and 12 genes.

1. Murein D,D-carboxypeptidase (murein5p3p) (periplasm), EC 3.4.16.4
   H2O + Two linked disacharide pentapeptide and tripeptide murein units (uncrosslinked, middle of chain) → D-Alanine + Two linked disacharide tetrapeptide and tripeptide murein units (uncrosslinked, middle of chain)  (periplasm)
   Genes: PP_2098 or PP_2876 or PP_4803 or PP_1954

2. Murein polymerizing transglycosylase
   2 Undecaprenyl-diphospho-N-acetylmuramoyl-(N-acetylglucosamine)-L-ala-D-glu-meso-2,6-diaminopimeloyl-D-ala-D-ala [cytosol] → 2 H+ [cytosol] + Two linked disacharide pentapeptide murein units (uncrosslinked, middle of chain) [periplasm] + 2 Undecaprenyl diphosphate [cytosol]
   Genes: (PP_5107 and PP_1336 and PP_0601) or (PP_1336 and PP_0601 and PP_0572) or (PP_1336 and PP_0601 and PP_4683) or (PP_1336 and PP_0601 and PP_5084)

3. Murein crosslinking transpeptidase 1A:(A2pm->D-ala) (periplasm)
   Two linked disacharide pentapeptide murein units (uncrosslinked, middle of chain) → D-Alanine + Two disacharide linked murein units, pentapeptide crosslinked tetrapeptide (A2pm->D-ala) (middle of chain)  (periplasm)
   Genes: (PP_4683 and PP_4807 and PP_1331) or (PP_4807 and PP_1331 and PP_5084)

4. Murein D,D-carboxypeptidase (murein5px4p) (periplasm), EC 3.4.16.4
   H2O + Two disacharide linked murein units, pentapeptide crosslinked tetrapeptide (A2pm->D-ala) (middle of chain) → D-Alanine + Two disacharide linked murein units, tetrapeptide corsslinked tetrapeptide (A2pm->D-ala) (middle of chain)  (periplasm)
   Genes: PP_2098 or PP_2876 or PP_4803 or PP_1954

5. Murein D,D-carboxypeptidase (murein5p5p) (periplasm), EC 3.4.16.4
   H2O + Two linked disacharide pentapeptide murein units (uncrosslinked, middle of chain) → D-Alanine + Two linked disacharide pentapeptide and tetrapeptide murein units (uncrosslinked, middle of chain)  (periplasm)
   Genes: PP_2098 or PP_2876 or PP_4803 or PP_1954

6. Murein D,D-carboxypeptidase (murein5p4p) (periplasm), EC 3.4.16.4
   H2O + Two linked disacharide pentapeptide and tetrapeptide murein units (uncrosslinked, middle of chain) → D-Alanine + Two linked disacharide tetrapeptide murein units (uncrosslinked, middle of chain)  (periplasm)
   Genes: PP_2098 or PP_2876 or PP_4803 or PP_1954

7. Murein polymerizing transglycosylase 2 (three linked units)
   Two linked disacharide pentapeptide murein units (uncrosslinked, middle of chain) [periplasm] + Undecaprenyl-diphospho-N-acetylmuramoyl-(N-acetylglucosamine)-L-ala-D-glu-meso-2,6-diaminopimeloyl-D-ala-D-ala [cytosol] → H+ [cytosol] + Three linked disacharide pentapeptide murein units (uncrosslinked, middle of chain) [periplasm] + Undecaprenyl diphosphate [cytosol]
   Genes: (PP_1336 and PP_4683 and PP_0601) or (PP_1336 and PP_0601 and PP_5084) or (PP_1336 and PP_0601 and PP_0572) or (PP_1336 and PP_0601 and PP_5107)

8. Murein crosslinking transpeptidase 1A:(A2pm->D-ala) (periplasm)
   Three linked disacharide pentapeptide murein units (uncrosslinked, middle of chain) → 2 D-Alanine + Three disacharide linked murein units (pentapeptide crosslinked tetrapeptide (A2pm->D-ala) tetrapeptide corsslinked tetrapeptide (A2pm->D-ala)) (middle of chain)  (periplasm)
   Genes: (PP_4683 and PP_4807 and PP_1331) or (PP_4807 and PP_1331 and PP_5084)

9. Murein D,D-carboxypeptidase (murein5px4px4p) (periplasm), EC 3.4.16.4
   H2O + Three disacharide linked murein units (pentapeptide crosslinked tetrapeptide (A2pm->D-ala) tetrapeptide corsslinked tetrapeptide (A2pm->D-ala)) (middle of chain) → D-Alanine + Three disacharide linked murein units (tetrapeptide crosslinked tetrapeptide (A2pm->D-ala) & tetrapeptide corsslinked tetrapeptide (A2pm->D-ala)) (middle of chain)  (periplasm)
   Genes: PP_2098 or PP_2876 or PP_4803 or PP_1954

Genes: PP_4683, PP_4807, PP_1331, PP_5084, PP_2098, PP_2876, PP_4803, PP_1954, PP_5107, PP_1336, PP_0601, PP_0572